Vitamin B2 metabolism in Salmonella enterica subsp enterica serovar Newport str CVM 22513
Subsystem of AGORA2 Salmonella enterica subsp enterica serovar Newport str CVM 22513, a genome-scale metabolic model of Salmonella enterica subsp enterica serovar Newport str CVM 22513, version 2.01. It holds 14 reactions and 16 genes.

1. 3,4-Dihydroxy-2-butanone-4-phosphate synthase (DB4PS), EC 4.1.99.12
   D-ribulose 5-phosphate(2-) → 3,4-dihydroxy-2-butanone 4-phosphate + Formate + H+  (cytosol)
   Genes: 796732.3.825_6.peg
   MetaNetX MNXR26412

2. riboflavin synthase (RBFSa), EC 2.5.1.9
   4-(1-D-Ribitylamino)-5-aminouracil + 3,4-dihydroxy-2-butanone 4-phosphate → 6,7-Dimethyl-8-(1-D-ribityl)lumazine + 2 H2O + phosphate  (cytosol)
   Genes: 796732.3.2428_8.peg
   MetaNetX MNXR82301

3. riboflavin synthase (RBFSb), EC 2.5.1.9
   2 6,7-Dimethyl-8-(1-D-ribityl)lumazine → 4-(1-D-Ribitylamino)-5-aminouracil + Riboflavin  (cytosol)
   Genes: 796732.3.3463_10.peg
   MetaNetX MNXR84099

4. CTP:riboflavin 5-phosphotransferase (RBF5PT)
   CTP + Riboflavin ⇌ CDP + FMN + H+  (cytosol)
   Genes: WP_000706460.1

5. FMN Adenylyltransferase (FMNAT), EC 2.7.7.2
   ATP + FMN + H+ → FAD + Diphosphate  (cytosol)
   Genes: 796732.3.320_19_17.peg
   Rhea 17240; KEGG R00161; MetaNetX MNXR95501

6. Riboflavin Kinase (RBFK), EC 2.7.1.26
   ATP + Riboflavin → ADP + FMN + H+  (cytosol)
   Genes: 796732.3.320_19_17.peg
   KEGG R00549; MetaNetX MNXR103429

7. diaminohydroxyphosphoribosylaminopryrimidine deaminase (25drapp) (DHPPDA2), EC 3.5.4.26
   2,5-Diamino-6-(ribosylamino)-4-(3H)-pyrimidinone 5-phosphate + H2O + H+ → 5-Amino-6-(5-phosphoribosylamino)uracil + Ammonium  (cytosol)
   Genes: 796732.3.2427_2_5.peg

8. 5-amino-6-(5-phosphoribosylamino)uracil reductase (APRAUR), EC 1.1.1.193
   5-Amino-6-(5-phosphoribosylamino)uracil + H+ + NADPH → 5-Amino-6-(5-phosphoribitylamino)uracil + NADP+  (cytosol)
   Genes: 796732.3.2427_2_5.peg
   MetaNetX MNXR745

9. pyrimidine phosphatase (PMDPHT), EC 3.1.3.-
   5-Amino-6-(5-phosphoribitylamino)uracil + H2O → 4-(1-D-Ribitylamino)-5-aminouracil + phosphate  (cytosol)
   Genes: WP_000840121.1
   MetaNetX MNXR4352

10. Ferroxidase (FERO), EC 1.16.3.1
   4 Fe2+ + 4 H+ + O2 → 4 Fe3+ + 2 H2O  (cytosol)
   Genes: SEEN513_RS12590
   MetaNetX MNXR2250

11. GTP cyclohydrolase II (GTPCII), EC 3.5.4.25
   GTP + 3 H2O → 2,5-Diamino-6-hydroxy-4-(5-phosphoribosylamino)-pyrimidine + Formate + 2 H+ + Diphosphate  (cytosol)
   Genes: 796732.3.3761.peg
   MetaNetX MNXR2835

12. diaminohydroxyphosphoribosylaminopyrimidine deaminase (DHPPDA), EC 3.5.4.26
   2,5-Diamino-6-hydroxy-4-(5-phosphoribosylamino)-pyrimidine + H2O + H+ → 5-Amino-6-(5-phosphoribosylamino)uracil + Ammonium  (cytosol)
   Genes: SEEN513_RS14755 and SEEN513_RS14755
   MetaNetX MNXR82287

13. GTP diphosphokinase (GTPDPK), EC 2.7.6.5
   ATP + GTP → AMP + Guanosine 3-diphosphate 5-triphosphate + H+  (cytosol)
   Genes: SEEN513_RS01145 or SEEN513_RS21645
   MetaNetX MNXR69192

14. 5-Nucleotidase (dTMP) (NTD5_a), EC 3.1.3.35, 3.1.3.5, 3.1.3.89
   H2O + NMN → phosphate + N-Ribosylnicotinamide  (cytosol)
   Genes: (SEEN513_RS19615 or SEEN513_RS14340 or SEEN513_RS16850) or SEEN513_RS18855
   MetaNetX MNXR15016

Genes: 796732.3.2427_2_5.peg, 796732.3.825_6.peg, SEEN513_RS14755, SEEN513_RS12590, 796732.3.320_19_17.peg, 796732.3.3761.peg, SEEN513_RS01145, SEEN513_RS21645, SEEN513_RS19615, SEEN513_RS14340, SEEN513_RS16850, SEEN513_RS18855, WP_000840121.1, WP_000706460.1, 796732.3.2428_8.peg, 796732.3.3463_10.peg